Cardiolipin Biosynthesis CL(18:1(9Z)/20:5(5Z,8Z,11Z,14Z,17Z)/18:4(6Z,9Z,12Z,15Z)/22:5(4Z,7Z,10Z,13Z,16Z)) (PW298874)

Organism: Mus musculus
Category: Metabolic
Propagated by homology from PW217503

Description:
Cardiolipin (CL) is an important component of the inner mitochondrial membrane where it constitutes about 20% of the total lipid composition. It is essential for the optimal function of numerous enzymes that are involved in mitochondrial energy metabolism (Wikipedia). Cardiolipin biosynthesis occurs mainly in the mitochondria, but there also exists an alternative synthesis route for CDP-diacylglycerol that takes place in the endoplasmic reticulum. This second route may supplement this pathway. All membrane-localized enzymes are coloured dark green in the image. First, dihydroxyacetone phosphate (or glycerone phosphate) from glycolysis is used by the cytosolic enzyme glycerol-3-phosphate dehydrogenase [NAD(+)] to synthesize sn-glycerol 3-phosphate. Second, the mitochondrial outer membrane enzyme glycerol-3-phosphate acyltransferase esterifies an acyl-group to the sn-1 position of sn-glycerol 3-phosphate to form 1-acyl-sn-glycerol 3-phosphate (lysophosphatidic acid or LPA). Third, the enzyme 1-acyl-sn-glycerol-3-phosphate acyltransferase converts LPA into phosphatidic acid (PA or 1,2-diacyl-sn-glycerol 3-phosphate) by esterifying an acyl-group to the sn-2 position of the glycerol backbone. PA is then transferred to the inner mitochondrial membrane to continue cardiolipin synthesis. Fourth, magnesium-dependent phosphatidate cytidylyltransferase catalyzes the conversion of PA into CDP-diacylglycerol. Fifth, CDP-diacylglycerol--glycerol-3-phosphate 3-phosphatidyltransferase synthesizes phosphatidylglycerophosphate (PGP). Sixth, phosphatidylglycerophosphatase and protein-tyrosine phosphatase dephosphorylates PGP to form phosphatidylglycerol (PG). Last, cardiolipin synthase catalyzes the synthesis of cardiolipin by transferring a phosphatidyl group from a second CDP-diacylglycerol to PG. It requires a divalent metal cation cofactor.

Reactions among these elements:
1. Dihydroxyacetone phosphate + NADH => Glycerol 3-phosphate + NAD; catalysed by Glycerol-3-phosphate dehydrogenase [NAD(+)], cytoplasmic (Gpd1)
2. CDP-DG(18:1(9Z)/20:5(5Z,8Z,11Z,14Z,17Z)) + Glycerol 3-phosphate => PGP(18:1(9Z)/20:5(5Z,8Z,11Z,14Z,17Z)) + Cytidine monophosphate; catalysed by CDP-diacylglycerol--glycerol-3-phosphate 3-phosphatidyltransferase, mitochondrial
3. Oleoyl-CoA + Glycerol 3-phosphate => Coenzyme A + LysoPA(18:1(9Z)/0:0); catalysed by Glycerol-3-phosphate acyltransferase (Gpam), glycerol-3-phosphate acyltransferase
4. LysoPA(18:1(9Z)/0:0) + Eicosapentaenoyl-CoA => Coenzyme A + PA(18:1(9Z)/20:5(5Z,8Z,11Z,14Z,17Z)); catalysed by 1-Acyl-sn-glycerol-3-phosphate acyltransferase epsilon

Proteins:
Glycerol-3-phosphate dehydrogenase [NAD(+)], cytoplasmic (Gpd1, P13707); Glycerol-3-phosphate dehydrogenase [NAD(+)], cytoplasmic (Gpd1, Q5DTS5); 1-Acyl-sn-glycerol-3-phosphate acyltransferase epsilon (Agpat5, Q9D1E8); 1-acyl-sn-glycerol-3-phosphate acyltransferase epsilon (Agpat5, Q8CGN6); Phosphatidate cytidylyltransferase 2 (Cds2, Q99L43); Phosphatidate cytidylyltransferase 2 (Cds2, Q6NSU1); CDP-diacylglycerol--glycerol-3-phosphate 3-phosphatidyltransferase, mitochondrial (Pgs1, Q8BHF7); CDP-diacylglycerol--glycerol-3-phosphate 3-phosphatidyltransferase, mitochondrial (Pgs1, Q8R4R7); Phosphatidylglycerophosphatase and protein-tyrosine phosphatase 1 (Ptpmt1, Q66GT5); Phosphatidylglycerophosphatase and protein-tyrosine phosphatase 1 (Ptpmt1, Q9D622); Glycerol-3-phosphate acyltransferase; Cardiolipin synthase

Genes in the diagram:
Gpam, Crls1

Metabolites:
CDP-DG(18:1(9Z)/20:5(5Z,8Z,11Z,14Z,17Z)); Coenzyme A; Cytidine monophosphate; Cytidine triphosphate; Dihydroxyacetone phosphate; Eicosapentaenoyl-CoA; Glycerol 3-phosphate; Hydrogen Ion; LysoPA(18:1(9Z)/0:0); NAD; NADH; Oleoyl-CoA; PA(18:1(9Z)/20:5(5Z,8Z,11Z,14Z,17Z)); PG(16:0/16:0); PGP(18:1(9Z)/20:5(5Z,8Z,11Z,14Z,17Z)); Phosphate; Pyrophosphate; Water